Propanoate metabolism - Bacillus thuringiensis serovar thuringiensis IS5056
KEGG pathway btht00640
Organism: Bacillus thuringiensis serovar thuringiensis IS5056 (Prokaryotes > Bacteria > Bacilli > Bacillus)
Genes are placed on KEGG's reference pathway by orthology. The organism may not use every step.
Only part of this genome's gene assignments is listed here.
Class: Metabolism > Carbohydrate metabolism

[Reactions]
* Propanoyl-CoA <=> Propenoyl-CoA. Electron-transferring flavoprotein + Propanoyl-CoA <=> Reduced electron-transferring flavoprotein + Propenoyl-CoA (R04432, EC 1.3.8.1). Catalysed by butyryl-CoA dehydrogenase: H175_ch5470.
* (S)-Methylmalonyl-CoA <=> (R)-Methylmalonyl-CoA. (R)-Methylmalonyl-CoA <=> (S)-Methylmalonyl-CoA (R02765, EC 5.1.99.1). Catalysed by methylmalonyl-CoA/ethylmalonyl-CoA epimerase: H175_ch1803.
* (2S,3R)-3-Hydroxybutane-1,2,3-tricarboxylate <=> Succinate. (2S,3R)-3-Hydroxybutane-1,2,3-tricarboxylate <=> Pyruvate + Succinate (R00409, EC 4.1.3.30). Catalysed by isocitrate/methylisocitrate lyase: H175_ch1078.
* Propanoyl-CoA <=> Propionyladenylate. Propionyladenylate + CoA <=> AMP + Propanoyl-CoA (R00926, EC 6.2.1.1). Catalysed by acetyl-CoA synthetase: H175_ch2515, H175_ch4742, H175_ch4760.
* Propionyladenylate <=> Propanoate. ATP + Propanoate <=> Diphosphate + Propionyladenylate (R01354, EC 6.2.1.1). Catalysed by acetyl-CoA synthetase: H175_ch2515, H175_ch4742, H175_ch4760.
* Propanoyl phosphate <=> Propanoyl-CoA. Propanoyl-CoA + Orthophosphate <=> Propanoyl phosphate + CoA (R00921, EC 2.3.1.8). Catalysed by phosphate acetyltransferase: H175_ch5518.
* 2-Oxobutanoate <=> Propanoyl-CoA. 2-Oxobutanoate + CoA <=> Propanoyl-CoA + Formate (R06987, EC 2.3.1.54). Catalysed by formate C-acetyltransferase: H175_ch0433.
* Thiamin diphosphate + 2-Oxobutanoate => 2-(alpha-Hydroxypropyl)thiamine diphosphate. 2-Oxobutanoate + Thiamin diphosphate <=> 2-(alpha-Hydroxypropyl)thiamine diphosphate + CO2 (R10996, EC 1.2.4.4). Catalysed by 2-oxoisovalerate dehydrogenase E1 component subunit alpha: H175_ch4244.
* 2-(alpha-Hydroxypropyl)thiamine diphosphate + Enzyme N6-(lipoyl)lysine <=> Enzyme N6-(S-propyldihydrolipoyl)lysine + Thiamin diphosphate (R10997, EC 1.2.4.4). Catalysed by 2-oxoisovalerate dehydrogenase E1 component subunit alpha: H175_ch4244.
* Enzyme N6-(S-propyldihydrolipoyl)lysine => Enzyme N6-(dihydrolipoyl)lysine + Propanoyl-CoA. Propanoyl-CoA + Enzyme N6-(dihydrolipoyl)lysine <=> CoA + Enzyme N6-(S-propyldihydrolipoyl)lysine (R10998, EC 2.3.1.168). Catalysed by 2-oxoisovalerate dehydrogenase E2 component (dihydrolipoyl transacylase): H175_ch4242.
* Enzyme N6-(dihydrolipoyl)lysine => Enzyme N6-(lipoyl)lysine. Enzyme N6-(dihydrolipoyl)lysine + NAD+ <=> Enzyme N6-(lipoyl)lysine + NADH + H+ (R07618, EC 1.8.1.4). Catalysed by dihydrolipoyl dehydrogenase: H175_ch2814, H175_ch4037, H175_ch4245.
* Propanoate <=> Propanoyl phosphate. ATP + Propanoate <=> ADP + Propanoyl phosphate (R01353, EC 2.7.2.1). Catalysed by acetate kinase: H175_ch4734.
* beta-Alanine <=> 3-Oxopropanoate. beta-Alanine + 2-Oxoglutarate <=> 3-Oxopropanoate + L-Glutamate (R00908, EC 2.6.1.19). Catalysed by 4-aminobutyrate aminotransferase / (S)-3-amino-2-methylpropionate transaminase / 5-aminovalerate transaminase: H175_ch0301.
* Acetyl-CoA => Malonyl-CoA. ATP + Acetyl-CoA + HCO3- <=> ADP + Orthophosphate + Malonyl-CoA (R00742, EC 6.4.1.2). Catalysed by acetyl-CoA carboxylase, biotin carboxylase subunit: H175_ch2510, H175_ch4266; acetyl-CoA carboxylase carboxyl transferase subunit alpha: H175_ch3034, H175_ch4694; acetyl-CoA carboxylase carboxyl transferase subunit beta: H175_ch4695; acetyl-CoA carboxylase biotin carboxyl carrier protein: H175_ch2511, H175_ch4267.
* Succinate <=> Succinyl-CoA. ATP + Succinate + CoA <=> ADP + Orthophosphate + Succinyl-CoA (R00405, EC 6.2.1.5). Catalysed by succinyl-CoA synthetase alpha subunit: H175_ch3895; succinyl-CoA synthetase beta subunit: H175_ch3896.
* 2-Hydroxybutanoic acid <=> 2-Oxobutanoate. 2-Hydroxybutanoic acid + NAD+ <=> 2-Oxobutanoate + NADH + H+ (R01000, EC 1.1.1.27). Catalysed by L-lactate dehydrogenase: H175_ch1901, H175_ch4980, H175_ch5140.
* (S)-Lactaldehyde <=> Methylglyoxal. (S)-Lactaldehyde + NADP+ <=> Methylglyoxal + NADPH + H+ (R02260, EC 1.1.1.283). Catalysed by methylglyoxal/glyoxal reductase: H175_ch0182, H175_ch4171, H175_ch5208.

[Modules complete in this genome]
* Methylcitrate cycle (M00982)
